One subsystem of Model Exported from COBRA Toolbox (emilpaulitz/PCM), a genome-scale metabolic model of Arabidopsis thaliana: 5 reactions and 5 genes.

- H2O, water + Inosine 5-Monophosphate <-> 5-Formamidoimidazole-4-carboxamide ribotide in the chloroplast. IMP 1,2-hydrolase (decyclizing) (EC 3.5.4.10), encoded by AT2G35040.
- H+, proton + 5-amino-1-(5-phosphonato-D-ribosyl)imidazolium-4-carboxylate <-> CO2, carbon dioxide + 5-Aminoimidazole ribonucleotide in the chloroplast. 1-(5-phospho-D-ribosyl)-5-amino-4-imidazolecarboxylate carboxy-lyase (EC 4.1.1.21), encoded by AT2G37690.
- CO2, carbon dioxide + 5-Aminoimidazole ribonucleotide -> H+, proton + 5-amino-1-(5-phosphonato-D-ribosyl)imidazolium-4-carboxylate in the chloroplast. PIMCAR carboxy-lyase (EC 4.1.1.21), encoded by AT2G37690.
- Adenosine 5-triphosphate + Aspartate + 5-amino-1-(5-phosphonato-D-ribosyl)imidazolium-4-carboxylate -> Adenosine 5-diphosphate + Orthophosphate + 2 H+, proton + (2S)-2-[5-amino-1-(5-O-phosphonato-beta-D-ribosyl)imidazole-4-carboxamido]succinate in the chloroplast. SAICAR synthetase (EC 6.3.2.6), encoded by PUR7.
- (2S)-2-[5-amino-1-(5-O-phosphonato-beta-D-ribosyl)imidazole-4-carboxamido]succinate -> Fumarate + 5-amino-1-(5-phospho-D-ribosyl)imidazole-4-carboxamide in the chloroplast. 1-(5'-phosphoribosyl)-5-amino-4-(N-succinocarboxamide)-imidazole AMP-lyase (EC 4.3.2.2), encoded by AT1G36280 or AT4G18440.

Genes: AT2G35040, AT2G37690, AT1G36280, AT4G18440, PUR7

Subsystem: MetaCyc:inosine-5'-phosphate biosynthesis II